One subsystem of bin_003 (David-Lee86/min-com-choc), a genome-scale metabolic model of an organism or community that the file does not name: 4 reactions and 3 genes.

1. Biotin holoenzyme synthetase
   a [biotin carboxyl-carrier protein]-L-lysine + biotin + ATP → diphosphate + AMP + a [biotin carboxyl-carrier protein]-N6-biotinyl-L-lysine + H+  (cytosol)

2. RXN-7101
   2 a [biotin carboxyl-carrier protein]-N6-biotinyl-L-lysine → a [biotin carboxyl-carrier-protein dimer]-N6-biotinyl-L-lysine  (cytosol)

3. biotin carboxylase
   a [biotin carboxyl-carrier-protein dimer]-N6-biotinyl-L-lysine + hydrogencarbonate + ATP → phosphate + a [carboxyl-carrier protein dimer]-N6-carboxybiotinyl-L-lysine + ADP + H+  (cytosol)
   Genes: bin_003_contig13_9106_10455_-

4. RXN0-5055
   acetyl-CoA + a [carboxyl-carrier protein dimer]-N6-carboxybiotinyl-L-lysine → malonyl-CoA + a [biotin carboxyl-carrier-protein dimer]-N6-biotinyl-L-lysine  (cytosol)
   Genes: (bin_003_contig4_181745_182704_+) or (bin_003_contig9_223176_224084_-)

Genes: bin_003_contig13_9106_10455_-, bin_003_contig4_181745_182704_+, bin_003_contig9_223176_224084_-

Subsystem: biotin-carboxyl carrier protein assembly